A KEGG organism pathway
Organism: Corynebacterium geronticis (Prokaryotes > Bacteria > Actinomycetota > Corynebacterium)
Genes are placed on KEGG's reference pathway by orthology. The organism may not use every step.

[Reaction sequence 1 (genes listed for only part of it)]
(1) Nitrate => Nitrite. Nitrite + Acceptor + H2O <=> Nitrate + Reduced acceptor (R00798, EC 1.7.99.-). Catalysed by nitrate reductase / nitrite oxidoreductase, alpha subunit: narG (CGERO_04530); nitrate reductase / nitrite oxidoreductase, beta subunit: narY (CGERO_04525); nitrate reductase gamma subunit: narX1 (CGERO_04515).
(2) Nitrite => Nitric oxide. Nitric oxide + H2O + Ferricytochrome c <=> Nitrite + Ferrocytochrome c + H+ (R00783, EC 1.7.2.1). Catalysed by nitrite reductase (NO-forming): aniA (CGERO_00730). Alternatively: Nitric oxide + H2O + Oxidized azurin <=> Nitrite + Reduced azurin + H+ (R00785, EC 1.7.2.1). Catalysed by nitrite reductase (NO-forming): aniA.
(3) Nitric oxide => Nitrous oxide. 2 Nitric oxide + 2 Ferrocytochrome c + 2 H+ <=> Nitrous oxide + 2 Ferricytochrome c + H2O (R00294, EC 1.7.2.5). Catalysed by nitric oxide reductase subunit B: norB (CGERO_10265).
(4) Nitrous oxide => Nitrogen. Reaction R02804. No gene is listed for this step.

[Further reactions]
Nitrate => Nitrite. Nitrate + Hydroquinone <=> Nitrite + Quinone + H2O (R09497, EC 1.7.5.1). Catalysed by nitrate reductase / nitrite oxidoreductase, alpha subunit: narG; nitrate reductase / nitrite oxidoreductase, beta subunit: narY; nitrate reductase gamma subunit: narX1.

Name of this pathway: Nitrogen cycle - Corynebacterium geronticis
KEGG pathway cgk01310
Class: Pathway map
